One subsystem of Results_151006_Aerobic_0.25_iMM904_NADcorrected_1127_FTHFLm_g (tlawrence3/Tasmanian-Devil), a genome-scale metabolic model of Saccharomyces cerevisiae S288C: 3 reactions and 4 genes.
The model file names no subsystems; reactions are grouped by the subsystem or pathway that their identifiers have in BiGG, VMH, KEGG or MetaCyc, so a group may be only a fragment of its pathway.

1. Glycerol 3 phosphate dehydrogenase  FAD   mitochondrial, EC 1.1.5.3, 1.1.99.5
   Flavin adenine dinucleotide oxidized + Glycerol 3 phosphate => Dihydroxyacetone_phosphate + Flavin adenine dinucleotide reduced  (mitochondrion)
   Genes: GUT2 [YIL155C]

2. Glycerol dehydrogenase  NADP dependent, EC 1.1.1.156
   Glycerol + Nicotinamide adenine dinucleotide phosphate => Dihydroxyacetone + H + Nicotinamide adenine dinucleotide phosphate reduced  (cytosol)
   Genes: GCY1 [YOR120W]

3. Dihydroxyacetone kinase, EC 2.7.1.29
   ATP + Dihydroxyacetone => ADP + Dihydroxyacetone_phosphate + H  (cytosol)
   Genes: DAK1 [YML070W] or DAK2 [YFL053W]

Genes: DAK1, DAK2, GUT2, GCY1

Subsystem: Glycerolipid metabolism